Slophii42_110 (maureencarey/paradigm): Transport
Organism: an organism or community that the file does not name
42 reactions and 13 genes.
The model file names no subsystems; reactions are grouped by the subsystem or pathway that their identifiers have in BiGG, VMH, KEGG or MetaCyc, so a group may be only a fragment of its pathway.

1. Molybdate transport via ABC system (MOBDabc), EC 3.6.3.29
   ATP [cytoplasm] + H2O [cytoplasm] + Molybdate [extracellular] -> ADP [cytoplasm] + H+ [cytoplasm] + Molybdate [cytoplasm] + Phosphate [cytoplasm]
   Genes: SLOPH_149-t26_1-p1

2. Sulfate transport via ABC system (SULabc), EC 3.6.3.25
   ATP [cytoplasm] + H2O [cytoplasm] + Sulfate [extracellular] -> ADP [cytoplasm] + H+ [cytoplasm] + Phosphate [cytoplasm] + Sulfate [cytoplasm]
   Genes: SLOPH_149-t26_1-p1

3. Thiosulfate transport via ABC system (TSULabc), EC 3.6.3.25
   ATP [cytoplasm] + H2O [cytoplasm] + Thiosulfate [extracellular] -> ADP [cytoplasm] + H+ [cytoplasm] + Phosphate [cytoplasm] + Thiosulfate [cytoplasm]
   Genes: SLOPH_149-t26_1-p1

4. Phosphate transport via ABC system (PIabc), EC 3.6.3.27
   ATP [cytoplasm] + H2O [cytoplasm] + Phosphate [extracellular] -> ADP [cytoplasm] + H+ [cytoplasm] + 2 Phosphate [cytoplasm]
   Genes: SLOPH_95-t26_1-p1

5. Spermidine transport via ABC system (SPMDabc), EC 3.6.3.31
   ATP [cytoplasm] + H2O [cytoplasm] + Spermidine [extracellular] -> ADP [cytoplasm] + H+ [cytoplasm] + Phosphate [cytoplasm] + Spermidine [cytoplasm]
   Genes: SLOPH_85-t26_1-p1 or SLOPH_88-t26_1-p1

6. Iron (III) transport via ABC system (FE3abc), EC 3.6.3.30
   ATP [cytoplasm] + Iron (Fe3+) [extracellular] + H2O [cytoplasm] -> ADP [cytoplasm] + Iron (Fe3+) [cytoplasm] + H+ [cytoplasm] + Phosphate [cytoplasm]
   Genes: SLOPH_149-t26_1-p1 or SLOPH_90-t26_1-p1 or SLOPH_91-t26_1-p1

7. Putrescine transport via ABC system (PTRCabc), EC 3.6.3.31
   ATP [cytoplasm] + H2O [cytoplasm] + Putrescine [extracellular] -> ADP [cytoplasm] + H+ [cytoplasm] + Phosphate [cytoplasm] + Putrescine [cytoplasm]
   Genes: SLOPH_85-t26_1-p1 or SLOPH_88-t26_1-p1

8. Na+/K+ Exchanging ATPase (NaKt_1), EC 3.6.3.9
   ATP [cytoplasm] + H2O [cytoplasm] + Potassium [extracellular] + Sodium [cytoplasm] -> ADP [cytoplasm] + H+ [cytoplasm] + Potassium [cytoplasm] + Sodium [extracellular] + Phosphate [cytoplasm]
   Genes: SLOPH_2602-t26_1-p1

9. Calcium efflux  via ABC system (CA2abc1), EC 3.6.3.8
   ATP [cytoplasm] + Calcium [cytoplasm] + H2O [cytoplasm] -> ADP [cytoplasm] + Calcium [extracellular] + H+ [cytoplasm] + Phosphate [cytoplasm]
   Genes: SLOPH_2602-t26_1-p1

10. Ferrichrome transport via ABC system (FERRICHabc)
   ATP [cytoplasm] + Ferrichrome C24H38FeN9O11 [extracellular] + H2O [cytoplasm] -> ADP [cytoplasm] + Ferrichrome C24H38FeN9O11 [cytoplasm] + H+ [cytoplasm] + Phosphate [cytoplasm]
   Genes: SLOPH_88-t26_1-p1

11. Cobalt transport via ABC system (COabc)
   ATP [cytoplasm] + Co2+ [extracellular] + H2O [cytoplasm] -> ADP [cytoplasm] + Co2+ [cytoplasm] + H+ [cytoplasm] + Phosphate [cytoplasm]
   Genes: SLOPH_95-t26_1-p1

12. D-ribose transport via ABC system (RIBabc), EC 3.6.3.17
   ATP [cytoplasm] + H2O [cytoplasm] + D-Ribose [extracellular] -> ADP [cytoplasm] + H+ [cytoplasm] + Phosphate [cytoplasm] + D-Ribose [cytoplasm]
   Genes: SLOPH_149-t26_1-p1 or SLOPH_2708-t26_1-p1

13. Zinc transport via ABC system (ZNabc), EC 3.6.3.5
   ATP [cytoplasm] + H2O [cytoplasm] + Zinc [extracellular] -> ADP [cytoplasm] + H+ [cytoplasm] + Phosphate [cytoplasm] + Zinc [cytoplasm]
   Genes: SLOPH_149-t26_1-p1 or SLOPH_2157-t26_1-p1

14. Iron  III  dicitrate transport via ABC system (FEDCabc)
   ATP [cytoplasm] + 2 Citrate [extracellular] + Iron (Fe3+) [extracellular] + H2O [cytoplasm] -> ADP [cytoplasm] + 2 Citrate [cytoplasm] + Iron (Fe3+) [cytoplasm] + H+ [cytoplasm] + Phosphate [cytoplasm]
   Genes: SLOPH_149-t26_1-p1 or SLOPH_2157-t26_1-p1

15. L-glutamine transport via ABC system (GLNabc), EC 3.6.3.21
   ATP [cytoplasm] + L-Glutamine [extracellular] + H2O [cytoplasm] -> ADP [cytoplasm] + L-Glutamine [cytoplasm] + H+ [cytoplasm] + Phosphate [cytoplasm]
   Genes: SLOPH_149-t26_1-p1

16. Iron (II) transport via ABC system (FE2abc)
   ATP [cytoplasm] + Fe2+ [extracellular] + H2O [cytoplasm] -> ADP [cytoplasm] + Fe2+ [cytoplasm] + H+ [cytoplasm] + Phosphate [cytoplasm]
   Genes: SLOPH_270-t26_1-p1

17. L-glutamate transport via ABC system (GLUabc), EC 3.6.3.21
   ATP [cytoplasm] + L-Glutamate [extracellular] + H2O [cytoplasm] -> ADP [cytoplasm] + L-Glutamate [cytoplasm] + H+ [cytoplasm] + Phosphate [cytoplasm]
   Genes: SLOPH_88-t26_1-p1

18. Magnesium transport via ABC system (MG2abc), EC 3.6.3.2
   ATP [cytoplasm] + H2O [cytoplasm] + Magnesium [extracellular] -> ADP [cytoplasm] + H+ [cytoplasm] + Magnesium [cytoplasm] + Phosphate [cytoplasm]
   Genes: SLOPH_2602-t26_1-p1

19. Manganese transport via ABC system (MNabc), EC 3.6.3.35
   ATP [cytoplasm] + H2O [cytoplasm] + Manganese [extracellular] -> ADP [cytoplasm] + H+ [cytoplasm] + Manganese [cytoplasm] + Phosphate [cytoplasm]
   Genes: SLOPH_149-t26_1-p1 or SLOPH_2157-t26_1-p1

20. H+-exporting ATPase (ATPS1), EC 3.6.3.6
   ATP [cytoplasm] + H2O [cytoplasm] + H+ [cytoplasm] -> ADP [cytoplasm] + 2 H+ [extracellular] + Phosphate [cytoplasm]
   Genes: SLOPH_2046-t26_1-p1 or SLOPH_2050-t26_1-p1

21. Maltohexaose transport via ABC system (MALTHXabc)
   ATP [cytoplasm] + H2O [cytoplasm] + Maltohexaose [extracellular] -> ADP [cytoplasm] + H+ [cytoplasm] + Maltohexaose [cytoplasm] + Phosphate [cytoplasm]

22. Maltose transport via ABC system (MALTabc), EC 3.6.3.19
   ATP [cytoplasm] + H2O [cytoplasm] + Maltose [extracellular] -> ADP [cytoplasm] + H+ [cytoplasm] + Maltose [cytoplasm] + Phosphate [cytoplasm]

23. L-arabinose transport via proton symport (ARBt2r)
   L-Arabinose [extracellular] + H+ [extracellular] -> L-Arabinose [cytoplasm] + H+ [cytoplasm]

24. Potassium ABC transporter (Kabc), EC 3.6.3.12, 3.6.3.10
   ATP [cytoplasm] + H2O [cytoplasm] + Potassium [extracellular] -> ADP [cytoplasm] + H+ [cytoplasm] + Potassium [cytoplasm] + Phosphate [cytoplasm]

25. ATP synthase three protons for one ATP (ATPS3r)
   ADP [cytoplasm] + 3 H+ [extracellular] + Phosphate [cytoplasm] -> ATP [cytoplasm] + H2O [cytoplasm] + 2 H+ [cytoplasm]

26. Taurine transport via ABC system (TAURabc), EC 3.6.3.36
   ATP [cytoplasm] + H2O [cytoplasm] + Taurine [extracellular] -> ADP [cytoplasm] + H+ [cytoplasm] + Phosphate [cytoplasm] + Taurine [cytoplasm]

27. D galactose transport in via proton symport (GALt2)
   D-Galactose [extracellular] + H+ [extracellular] -> D-Galactose [cytoplasm] + H+ [cytoplasm]

28. Pyrophosphate energized proton pump (PPA_1), EC 3.6.1.1
   H2O [cytoplasm] + Diphosphate [cytoplasm] -> H+ [extracellular] + 2 Phosphate [cytoplasm]

29. Maltotriose transport via ABC system (MALTTRabc), EC 3.6.3
   ATP [cytoplasm] + H2O [cytoplasm] + Maltotriose [extracellular] -> ADP [cytoplasm] + H+ [cytoplasm] + Maltotriose [cytoplasm] + Phosphate [cytoplasm]

30. Heme transport via ABC system (HEMEti), EC 3.6.3.41
   ATP [cytoplasm] + H2O [cytoplasm] + Protoheme C34H30FeN4O4 [extracellular] -> ADP [cytoplasm] + H+ [cytoplasm] + Protoheme C34H30FeN4O4 [cytoplasm] + Phosphate [cytoplasm]

31. Nickel transport via ABC system (NIabc), EC 3.6.3.24
   ATP [cytoplasm] + H2O [cytoplasm] + Nickel [extracellular] -> ADP [cytoplasm] + H+ [cytoplasm] + Nickel [cytoplasm] + Phosphate [cytoplasm]

32. D-xylose transport in via proton symport (XYLt2)
   H+ [extracellular] + D-Xylose [extracellular] -> H+ [cytoplasm] + D-Xylose [cytoplasm]

33. Methanesulfonate transport via ABC system (MSO3abc)
   ATP [cytoplasm] + H2O [cytoplasm] + Methanesulfonate [extracellular] -> ADP [cytoplasm] + H+ [cytoplasm] + Methanesulfonate [cytoplasm] + Phosphate [cytoplasm]

34. Manganese transport in via proton symport (MNt2)
   H+ [extracellular] + Manganese [extracellular] -> H+ [cytoplasm] + Manganese [cytoplasm]

35. Protein_t
   protein [cytoplasm] -> protein [extracellular]

36. Glucan transport via ATP transporter (GLUCAN2abc)
   ATP [cytoplasm] + Beta-1,3/1,4-glucan (Barley, n=6, Glc beta1->3,4 Glc) [extracellular] + H2O [cytoplasm] -> ADP [cytoplasm] + Beta-1,3/1,4-glucan (Barley, n=6, Glc beta1->3,4 Glc) [cytoplasm] + H+ [cytoplasm] + Phosphate [cytoplasm]

37. Acetoin transport via ABC system (ACTNabc)
   R Acetoin [extracellular] + ATP [cytoplasm] + H2O [cytoplasm] -> R Acetoin [cytoplasm] + ADP [cytoplasm] + H+ [cytoplasm] + Phosphate [cytoplasm]
   Genes: SLOPH_149-t26_1-p1

38. Acetoin efflux  via ABC system (ACTNabc1)
   R Acetoin [cytoplasm] + ATP [cytoplasm] + H2O [cytoplasm] -> R Acetoin [extracellular] + ADP [cytoplasm] + H+ [cytoplasm] + Phosphate [cytoplasm]
   Genes: SLOPH_149-t26_1-p1

39. Copper export via ATPase (Cut1), EC 3.6.3.4
   ATP [cytoplasm] + Copper [cytoplasm] + H2O [cytoplasm] -> ADP [cytoplasm] + Copper [extracellular] + H+ [cytoplasm] + Phosphate [cytoplasm]
   Genes: SLOPH_2606-t26_1-p1

40. Copper transport via ABC system (Cuabc), EC 3.6.3.4
   ATP [cytoplasm] + Copper [extracellular] + H2O [cytoplasm] -> ADP [cytoplasm] + Copper [cytoplasm] + H+ [cytoplasm] + Phosphate [cytoplasm]

41. Cadmium transport out via ABC system (CD2abc1), EC 3.6.3.3, 3.6.3.46
   ATP [cytoplasm] + Cadmium [cytoplasm] + H2O [cytoplasm] -> ADP [cytoplasm] + Cadmium [extracellular] + H+ [cytoplasm] + Phosphate [cytoplasm]
   Genes: SLOPH_2606-t26_1-p1

42. CD2abc2, EC 3.6.3.46
   ATP [cytoplasm] + Cadmium [extracellular] + H2O [cytoplasm] -> ADP [cytoplasm] + Cadmium [cytoplasm] + H+ [cytoplasm] + Phosphate [cytoplasm]

Genes: SLOPH_149-t26_1-p1, SLOPH_2606-t26_1-p1, SLOPH_95-t26_1-p1, SLOPH_85-t26_1-p1, SLOPH_88-t26_1-p1, SLOPH_90-t26_1-p1, SLOPH_91-t26_1-p1, SLOPH_2602-t26_1-p1, SLOPH_2708-t26_1-p1, SLOPH_2157-t26_1-p1, SLOPH_270-t26_1-p1, SLOPH_2046-t26_1-p1, SLOPH_2050-t26_1-p1